One subsystem of Path2Models BMID000000142250, a genome-scale metabolic model of Escherichia coli O55:H7 str. RM12579: 32 reactions and 36 genes.
The model assigns no subsystems; reactions are grouped by the KEGG pathway of their KEGG reaction, so a group may be only a fragment of its pathway. Arrows are two-way because the pipeline did not curate directions.

1. alpha-D-Glucose 1-phosphate 1,6-phosphomutase, EC 5.4.2.10, 5.4.2.2, 5.4.2.5, 5.4.2.6, 5.4.2.8
   alpha-D-glucose 6-phosphate(2-) <=> alpha-D-glucose 1-phosphate(2-)  (intracellular)
   Genes: ECO55CA74_04125
   KEGG R00959

2. UTP:alpha-D-glucose-1-phosphate uridylyltransferase, EC 2.7.7.9
   H(+) + diphosphate(3-) + UDP-D-glucose(2-) <=> H(+) + UTP (3-) + alpha-D-glucose 1-phosphate(2-)  (intracellular)
   Genes: ECO55CA74_07345 or ECO55CA74_12335
   KEGG R00289

3. UDP-glucose:alpha-D-galactose-1-phosphate uridylyltransferase, EC 2.7.7.12
   alpha-D-galactose 1-phosphate(2-) + UDP-D-glucose(2-) <=> alpha-D-glucose 1-phosphate(2-) + UDP-alpha-D-galactose  (intracellular)
   Genes: ECO55CA74_04470
   KEGG R00955

4. UDP-glucose 4-epimerase, EC 5.1.3.2
   UDP-D-glucose(2-) <=> UDP-alpha-D-galactose  (intracellular)
   Genes: ECO55CA74_04475
   KEGG R00291

5. UTP:alpha-D-galactose-1-phosphate uridylyltransferase, EC 2.7.7.10
   H(+) + diphosphate(3-) + UDP-alpha-D-galactose <=> H(+) + UTP (3-) + alpha-D-galactose 1-phosphate(2-)  (intracellular)
   Genes: ECO55CA74_04470
   KEGG R00502

6. ATP:D-galactose 1-phosphotransferase, EC 2.7.1.6
   H(+) + alpha-D-galactose 1-phosphate(2-) + ADP <=> ATP + D-galactopyranose  (intracellular)
   Genes: ECO55CA74_04465
   KEGG R01092

7. R03634, EC 3.2.1.22
   raffinose + D-galactopyranose <=> stachyose + H2O  (intracellular)
   Genes: ECO55CA74_23705
   KEGG R03634, R06152

8. Stachyose fructohydrolase, EC 3.2.1.26
   stachyose + H2O <=> beta-D-fructofuranose + manninotriose  (intracellular)
   Genes: ECO55CA74_14355
   KEGG R03635, R06101

9. R05549, EC 3.2.1.22
   melibiose + D-galactopyranose <=> manninotriose + H2O  (intracellular)
   Genes: ECO55CA74_23705
   KEGG R05549, R06096

10. sucrose glucohydrolase, EC 3.2.1.10, 3.2.1.20, 3.2.1.26, 3.2.1.48
   sucrose + H2O <=> beta-D-fructofuranose + D-glucopyranose  (intracellular)
   Genes: ECO55CA74_02470 or ECO55CA74_22405
   KEGG R00801, R06087

11. Raffinose fructohydrolase, EC 3.2.1.26
   H2O + raffinose <=> melibiose + beta-D-fructofuranose  (intracellular)
   Genes: ECO55CA74_14355
   KEGG R02410, R06100

12. melibiose galactohydrolase, EC 3.2.1.20, 3.2.1.22
   melibiose + H2O <=> D-glucopyranose + D-galactopyranose  (intracellular)
   Genes: ECO55CA74_23705
   KEGG R01101, R06091

13. Raffinose galactohydrolase, EC 3.2.1.22
   H2O + raffinose <=> sucrose + D-galactopyranose  (intracellular)
   Genes: ECO55CA74_23705
   KEGG R01103, R06070

14. Galactosylglycerol galactohydrolase, EC 3.2.1.22
   H2O + 3-beta-D-galactosyl-sn-glycerol <=> alditol + D-galactopyranose  (intracellular)
   Genes: ECO55CA74_23705
   KEGG R01104

15. Epimelibiose galactohydrolase, EC 3.2.1.22
   H2O + Epimelibiose <=> D-mannopyranose + D-galactopyranose  (intracellular)
   Genes: ECO55CA74_23705
   KEGG R01329, R06142

16. Melibiitol galactohydrolase, EC 3.2.1.22
   H2O + 1-O-β-D-glucopyranosyl-D-mannitol <=> D-glucitol + D-galactopyranose  (intracellular)
   Genes: ECO55CA74_23705
   KEGG R02926

17. 3-O-alpha-D-Galactosyl-1D-myo-inositol galactohydrolase, EC 3.2.1.22
   H2O + alpha-D-galactosyl-(1->3)-1D-myo-inositol <=> myo-inositol + D-galactopyranose  (intracellular)
   Genes: ECO55CA74_23705
   KEGG R01194, R06093

18. Lactose galactohydrolase, EC 3.2.1.108, 3.2.1.23
   H2O + lactose <=> D-galactopyranose + alpha-D-glucose  (intracellular)
   Genes: ECO55CA74_02185 or ECO55CA74_18110 or ECO55CA74_18115
   KEGG R01678, R06098

19. ATP:alpha-D-glucose 6-phosphotransferase, EC 2.7.1.1, 2.7.1.2
   H(+) + alpha-D-glucose 6-phosphate(2-) + ADP <=> ATP + alpha-D-glucose  (intracellular)
   Genes: ECO55CA74_14490
   KEGG R01786

20. alpha-D-Glucose 6-phosphate phosphohydrolase, EC 3.1.3.9
   H2O + alpha-D-glucose 6-phosphate(2-) <=> phosphate + alpha-D-glucose  (intracellular)
   Genes: ECO55CA74_14490
   KEGG R01788

21. Galactan galactohydrolase, EC 3.2.1.23
   H2O + galactan <=> galactan + D-galactopyranose  (intracellular)
   Genes: ECO55CA74_02185
   KEGG R01105, R06202

22. UTP:D-Tagatose 6-phosphate 1-phosphotransferase, EC 2.7.1.11
   2 H(+) + D-tagatose 1,6-bisphosphate + UDP <=> UTP (3-) + D-tagatofuranose 6-phosphate(2-)  (intracellular)
   Genes: ECO55CA74_10410 or ECO55CA74_22630
   KEGG R03238

23. Galactitol-1-phosphate:NAD oxidoreductase, EC 1.1.1.-, 1.1.1.251
   H(+) + NADH(2-) + D-tagatofuranose 6-phosphate(2-) <=> galactitol 1-phosphate + NAD(+)  (intracellular)
   Genes: ECO55CA74_12625
   KEGG R05571

24. Protein-N(pai)-phosphohistidine:sugar N(pai)-phosphotransferase, EC 2.7.1.69
   2 H(+) + galactitol 1-phosphate + Protein histidine <=> galactitol + Protein N(pi)-phospho-L-histidine  (intracellular)
   Genes: ECO55CA74_12630 or ECO55CA74_12635 or ECO55CA74_12640 or ECO55CA74_20105 or ECO55CA74_20110 or ECO55CA74_20115
   KEGG R05570

25. Protein-N(pai)-phosphohistidine:N-Acetyl-D-galactosamine N(pai)-phosphotransferase, EC 2.7.1.69
   2 H(+) + Protein histidine + N-acetyl-D-galactosamine 6-phosphate <=> N-acetyl-D-galactosamine + Protein N(pi)-phospho-L-histidine  (intracellular)
   Genes: ECO55CA74_18380 or ECO55CA74_18385 or ECO55CA74_18390 or ECO55CA74_18395
   KEGG R08366

26. Protein-N(pai)-phosphohistidine:D-Galactosamine N(pai)-phosphotransferase, EC 2.7.1.69
   2 H(+) + D-galactosamine 6-phosphate + Protein histidine <=> Protein N(pi)-phospho-L-histidine + D-Chondrosamine  (intracellular)
   Genes: ECO55CA74_18395 or ECO55CA74_18415 or ECO55CA74_18420 or ECO55CA74_18425
   KEGG R08367

27. ATP:D-tagatose-6-phosphate 1-phosphotransferase, EC 2.7.1.11, 2.7.1.144, 2.7.1.145, 2.7.1.56
   H(+) + D-tagatose 1,6-bisphosphate + ADP <=> ATP + D-tagatofuranose 6-phosphate(2-)  (intracellular)
   Genes: ECO55CA74_10410 or ECO55CA74_22630
   KEGG R03236

28. CTP:D-Tagatose 6-phosphate 1-phosphotransferase, EC 2.7.1.11
   2 H(+) + D-tagatose 1,6-bisphosphate + CDP <=> CTP(3-) + D-tagatofuranose 6-phosphate(2-)  (intracellular)
   Genes: ECO55CA74_10410 or ECO55CA74_22630
   KEGG R03237

29. ITP:D-Tagatose 6-phosphate 1-phosphotransferase, EC 2.7.1.11
   2 H(+) + D-tagatose 1,6-bisphosphate + IDP <=> ITP(3-) + D-tagatofuranose 6-phosphate(2-)  (intracellular)
   Genes: ECO55CA74_10410 or ECO55CA74_22630
   KEGG R03239

30. R08365, EC 3.5.99.-, 5.3.1.-
   H(+) + H2O + D-galactosamine 6-phosphate <=> H(+) + NH4(+) + D-tagatofuranose 6-phosphate(2-)  (intracellular)
   Genes: ECO55CA74_18435
   KEGG R08365

31. D-tagatose 1,6-bisphosphate D-glyceraldehyde-3-phosphate-lyase (glycerone-phosphate-forming), EC 4.1.2.40
   D-tagatose 1,6-bisphosphate <=> D-glyceraldehyde 3-phosphate + glycerone phosphate  (intracellular)
   Genes: ECO55CA74_12645 or ECO55CA74_12650 or ECO55CA74_18375 or ECO55CA74_18410
   KEGG R01069

32. N-acetyl-D-galactosamine 6-phosphate amidohydrolase, EC 3.5.1.25
   H2O + N-acetyl-D-galactosamine 6-phosphate <=> acetate + D-galactosamine 6-phosphate  (intracellular)
   Genes: ECO55CA74_18400
   KEGG R05168

Genes: ECO55CA74_04125, ECO55CA74_14490, ECO55CA74_07345, ECO55CA74_12335, ECO55CA74_12625, ECO55CA74_12630, ECO55CA74_12635, ECO55CA74_12640, ECO55CA74_20105, ECO55CA74_20110, ECO55CA74_20115, ECO55CA74_23705, ECO55CA74_10410, ECO55CA74_22630, ECO55CA74_12645, ECO55CA74_12650, ECO55CA74_18375, ECO55CA74_18410, ECO55CA74_14355, ECO55CA74_02470, ECO55CA74_22405, ECO55CA74_02185, ECO55CA74_18110, ECO55CA74_18115, ECO55CA74_04475, ECO55CA74_04470, ECO55CA74_04465, ECO55CA74_18380, ECO55CA74_18385, ECO55CA74_18390, ECO55CA74_18395, ECO55CA74_18400, ECO55CA74_18435, ECO55CA74_18415, ECO55CA74_18420, ECO55CA74_18425

Subsystem: Galactose metabolism